One subsystem of 1177117.3 (emmamglass/ProbioticsAndWomensHealth), a genome-scale metabolic model of Vreelandella stevensii S18214: 8 reactions and 10 genes.
The model file names no subsystems; reactions are grouped by the subsystem or pathway that their identifiers have in BiGG, VMH, KEGG or MetaCyc, so a group may be only a fragment of its pathway.
The model names genes by KEGG entries, such as hhh:CLM76_17270. These are probably homologs, not this organism's own genes.

reaction | equation | compartment | EC | gene rule | PMID
thiosulfate:cyanide sulfurtranserase | HCN + H2S2O3 <-> Thiocyanate + Sulfite + H+ | cytosol | 2.8.1.1 | hhh:CLM76_17270 or hpar:AL518_05180 | -
Phosphoadenylyl-Sulfate Reductase (Thioredoxin) | 3-phosphoadenylylsulfate + trdrd <-> Adenosine 3-5-bisphosphate + H+ + Sulfite + trdox | cytosol | 1.8.4.8 | phl:KKY_1894 or hhh:CLM76_12670 | -
alkanesulfonate, reduced-FMN:oxygen oxidoreductase | Alkanesulfonate + O2 + FMNH2 <-> H2O + FMN + Sulfite + RCHO | cytosol | 1.14.14.5 | ava:Ava_2443 or pam:PANA_1376 | -
Sulfite oxidase | H2O + O2 + Sulfite -> H2O2 + Sulfate + H+ | cytosol | 1.8.3.1 | bic:LMTR13_15790 | -
thiosulfate:6-decylubiquinone oxidoreductase | Decylubiquinone + 2 H2S2O3 <-> Decylubiquinol + Tetrathionate | cytosol | 1.8.5.2 | hhh:CLM76_07740 | -
3'-Phospho-5'-Adenylyl Sulfate 3'-Phosphohydrolase | H2O + 3-phosphoadenylylsulfate -> Phosphate + APS | cytosol | 3.1.3.7 | hhh:CLM76_17605 | -
L-Homocysteine Hydrogen-Sulfide-Lyase (Deaminating; 2-Oxobutanoate-Forming) | H2O + Homocysteine -> NH3 + H+ + 2-Oxobutyrate + H2S | cytosol | 4.4.1.2 | - | -
hydrogen-sulfide:flavocytochrome c oxidoreductase | 2 Cytochrome c3+ + H2S <-> H+ + S + 2 Cytochrome c2+ | cytosol | 1.8.2.3 | ahd:AI20_05635 | -

Subsystem: Sulfur metabolism